One subsystem of Lactobacillus fermentum strain LAC FRN-92 (Tjmoutinho/Lactobacillus), a genome-scale metabolic model of Limosilactobacillus fermentum: 86 reactions and 68 genes.
The model file names no subsystems; reactions are grouped by the subsystem or pathway that their identifiers have in BiGG, VMH, KEGG or MetaCyc, so a group may be only a fragment of its pathway.

reaction | equation | compartment | EC | gene rule | PMID
hydrogenase (ubiquinone-8: 2 protons) | 2 H+ [cytosol] + H2 [cytosol] + Ubiquinone-8 [cytosol] → 2 H+ [extracellular] + Ubiquinol-8 [cytosol] | several | 1.18.99.1 | 1613_._136_._peg_._97 | -
L-methionine R-oxide transport via ABC system | H2O [cytosol] + ATP [cytosol] + L-methionine R-oxide [extracellular] → ADP [cytosol] + Phosphate [cytosol] + H+ [cytosol] + L-methionine R-oxide [cytosol] | several | - | (1613_._136_._peg_._132 or 1613_._136_._peg_._1765 or 1613_._136_._peg_._1910) and (1613_._136_._peg_._134 or 1613_._136_._peg_._2109) | -
Lead (Pb+2) ABC transporter | H2O [cytosol] + ATP [cytosol] + Pb [cytosol] → ADP [cytosol] + Phosphate [cytosol] + H+ [cytosol] + Pb [extracellular] | several | - | 1613_._136_._peg_._1023 or 1613_._136_._peg_._1289 | -
glycine transport in/out via proton symport | Glycine [extracellular] + H+ [extracellular] ⇌ Glycine [cytosol] + H+ [cytosol] | several | 2.A.3.1.- | 1613_._136_._peg_._1386 or 1613_._136_._peg_._1631 | -
salicin transport via PEP:Pyr PTS | Phosphoenolpyruvate [cytosol] + Salicin [extracellular] ⇌ Pyruvate [cytosol] + Salicin-6P [cytosol] | several | - | (1613_._136_._peg_._1455 or 1613_._136_._peg_._1776 or 1613_._136_._peg_._2043) and 1613_._136_._peg_._936 and 1613_._136_._peg_._936 and 1613_._136_._peg_._936 | -
D-glucosamine transport via PEP:Pyr PTS | Phosphoenolpyruvate [cytosol] + GLUM [extracellular] ⇌ Pyruvate [cytosol] + D-Glucosamine phosphate [cytosol] | several | - | 1613_._136_._peg_._1455 or 1613_._136_._peg_._1776 or 1613_._136_._peg_._2043 | -
D-fructose transport via PEP:Pyr PTS | Phosphoenolpyruvate [cytosol] + D-Fructose [extracellular] ⇌ Pyruvate [cytosol] + D-fructose-1-phosphate [cytosol] | several | - | 1613_._136_._peg_._1455 or 1613_._136_._peg_._1776 or 1613_._136_._peg_._2043 | -
mannitol transport via PEP:Pyr PTS | Phosphoenolpyruvate [cytosol] + D-Mannitol [extracellular] ⇌ Pyruvate [cytosol] + D-mannitol-1-phosphate [cytosol] | several | - | 1613_._136_._peg_._1455 or 1613_._136_._peg_._1776 or 1613_._136_._peg_._2043 | -
maltose transport via PEP:Pyr PTS | Phosphoenolpyruvate [cytosol] + Maltose [extracellular] ⇌ Pyruvate [cytosol] + maltose-6-phosphate [cytosol] | several | - | 1613_._136_._peg_._1455 or 1613_._136_._peg_._1776 or 1613_._136_._peg_._2043 | -
sucrose transport via PEP:Pyr PTS | Phosphoenolpyruvate [cytosol] + Sucrose [extracellular] ⇌ Pyruvate [cytosol] + 6-Phosphosucrose [cytosol] | several | - | (1613_._136_._peg_._1455 or 1613_._136_._peg_._1776 or 1613_._136_._peg_._2043) and 1613_._136_._peg_._142 and 1613_._136_._peg_._142 | -
Galactitol transport via PEP:Pyr PTS | Phosphoenolpyruvate [cytosol] + Dulcose [extracellular] ⇌ Pyruvate [cytosol] + Galactitol 1-phosphate [cytosol] | several | - | 1613_._136_._peg_._1455 or 1613_._136_._peg_._1776 or 1613_._136_._peg_._2043 | -
N-Acetyl-D-glucosamine transport via PEP:Pyr PTS | Phosphoenolpyruvate [cytosol] + N-Acetyl-D-glucosamine [extracellular] ⇌ Pyruvate [cytosol] + N-Acetyl-D-glucosamine 6-phosphate [cytosol] | several | - | 1613_._136_._peg_._1455 or 1613_._136_._peg_._1776 or 1613_._136_._peg_._2043 | -
arbutin transport via PEP:Pyr PTS | Phosphoenolpyruvate [cytosol] + Ursin [extracellular] ⇌ Pyruvate [cytosol] + Arbutin-6P [cytosol] | several | - | (1613_._136_._peg_._1455 or 1613_._136_._peg_._1776 or 1613_._136_._peg_._2043) and 1613_._136_._peg_._936 and 1613_._136_._peg_._936 and 1613_._136_._peg_._936 | -
D-sorbitol transport via PEP:Pyr PTS | Phosphoenolpyruvate [cytosol] + Sorbitol [extracellular] ⇌ Pyruvate [cytosol] + Sorbitol 6-phosphate [cytosol] | several | - | 1613_._136_._peg_._1455 or 1613_._136_._peg_._1776 or 1613_._136_._peg_._2043 | -
D-mannose transport via PEP:Pyr PTS | Phosphoenolpyruvate [cytosol] + D-Mannose [extracellular] ⇌ Pyruvate [cytosol] + D-mannose-6-phosphate [cytosol] | several | - | 1613_._136_._peg_._1700 or ((1613_._136_._peg_._1455 or 1613_._136_._peg_._1776 or 1613_._136_._peg_._2043) and 1613_._136_._peg_._1701 and 1613_._136_._peg_._1702 and 1613_._136_._peg_._1702) | -
D-glucose transport via PEP:Pyr PTS | D-Glucose [extracellular] + Phosphoenolpyruvate [cytosol] ⇌ Pyruvate [cytosol] + D-glucose-6-phosphate [cytosol] | several | - | 1613_._136_._peg_._1455 or 1613_._136_._peg_._1776 or 1613_._136_._peg_._2043 | -
trehalose transport via PEP:Pyr PTS | Phosphoenolpyruvate [cytosol] + TRHL [extracellular] ⇌ Pyruvate [cytosol] + Trehalose 6-phosphate [cytosol] | several | - | (1613_._136_._peg_._1455 or 1613_._136_._peg_._1776 or 1613_._136_._peg_._2043) and 1613_._136_._peg_._659 and 1613_._136_._peg_._659 | -
cellobiose transport via PEP:Pyr PTS | Phosphoenolpyruvate [cytosol] + CELB [extracellular] ⇌ Pyruvate [cytosol] + cellobiose 6-phoshate [cytosol] | several | - | 1613_._136_._peg_._1891 | -
Cadmium-translocating P-type ATPase | H2O [cytosol] + ATP [cytosol] + Cd2+ [cytosol] → ADP [cytosol] + Phosphate [cytosol] + H+ [cytosol] + Cd2+ [extracellular] | several | 3.6.3.3, 3.6.3.46, 3.A.3.-.- | 1613_._136_._peg_._1023 or 1613_._136_._peg_._1289 | -
H2Ot5 | H2O [cytosol] → H2O [extracellular] | several | - | - | -
Na+/glutamate symport | L-Glutamate [extracellular] + Na+ [extracellular] ⇌ L-Glutamate [cytosol] + Na+ [cytosol] | several | - | 1613_._136_._peg_._947 | -
glycerol-3-phosphate transport in via proton symport | H+ [extracellular] + Glycerol-3-phosphate [extracellular] ⇌ H+ [cytosol] + Glycerol-3-phosphate [cytosol] | several | - | 1613_._136_._peg_._1270 | -
L-arabinose transport via proton symport | H+ [extracellular] + L-Arabinose [extracellular] ⇌ H+ [cytosol] + L-Arabinose [cytosol] | several | - | 1613_._136_._peg_._1077 | -
D-gluconate transport via proton symport, reversible | H+ [extracellular] + GLCN [extracellular] ⇌ H+ [cytosol] + GLCN [cytosol] | several | - | 1613_._136_._peg_._677 | -
Ammonia transport via diffusion | NH3 [extracellular] ⇌ NH3 [cytosol] | several | - | 1613_._136_._peg_._621 | -
arginine/ornithine antiporter | L-Arginine [extracellular] + Ornithine [cytosol] ⇌ L-Arginine [cytosol] + Ornithine [extracellular] | several | - | 1613_._136_._peg_._1534 or 1613_._136_._peg_._67 | -
nickel transport via ABC system | H2O [cytosol] + ATP [cytosol] + Ni2+ [extracellular] → ADP [cytosol] + Phosphate [cytosol] + H+ [cytosol] + Ni2+ [cytosol] | several | 3.6.3.24, 7.2.2.i | 1613_._136_._peg_._1801 | -
iron (II) transport via ABC system | H2O [cytosol] + ATP [cytosol] + Fe2+ [extracellular] → ADP [cytosol] + Phosphate [cytosol] + H+ [cytosol] + Fe2+ [cytosol] | several | - | 1613_._136_._peg_._570 | -
NMN permease | Nicotinamide ribonucleotide [extracellular] ⇌ Nicotinamide ribonucleotide [cytosol] | several | - | 1613_._136_._peg_._1917 | -
phosphate-transporting ATPase | H2O [cytosol] + ATP [cytosol] + Phosphate [extracellular] ⇌ ADP [cytosol] + 2 Phosphate [cytosol] + H+ [cytosol] | several | 3.6.3.27, 3.A.1.7.-, 7.3.2.1 | (1613_._136_._peg_._446 or 1613_._136_._peg_._706) and (1613_._136_._peg_._447 or 1613_._136_._peg_._707) and (1613_._136_._peg_._448 or 1613_._136_._peg_._708) and (1613_._136_._peg_._449 or 1613_._136_._peg_._709) | -
nonpolar-amino-acid-transporting ATPase | H2O [cytosol] + ATP [cytosol] + L-Methionine [extracellular] → ADP [cytosol] + Phosphate [cytosol] + L-Methionine [cytosol] + H+ [cytosol] | several | 3.6.3.22 | (1613_._136_._peg_._132 or 1613_._136_._peg_._1765 or 1613_._136_._peg_._1910) and (1613_._136_._peg_._134 or 1613_._136_._peg_._2109) | -
cytochrome oxidase bo3 (ubiquinol-8: 2.5 protons) | 0.5 O2 [cytosol] + 2.5 H+ [cytosol] + Ubiquinol-8 [cytosol] → H2O [cytosol] + 2.5 H+ [extracellular] + Ubiquinone-8 [cytosol] | several | - | 1613_._136_._peg_._96 and 1613_._136_._peg_._97 | -
zinc transport via ABC system | H2O [cytosol] + ATP [cytosol] + Zn2+ [extracellular] → ADP [cytosol] + Phosphate [cytosol] + Zn2+ [cytosol] + H+ [cytosol] | several | 3.A.1.15.-, 7.2.2.s | 1613_._136_._peg_._763 | -
D-serine transport via proton symport | H+ [extracellular] + D-Serine [extracellular] ⇌ H+ [cytosol] + D-Serine [cytosol] | several | 2.A.3.1.- | 1613_._136_._peg_._1386 or 1613_._136_._peg_._1631 | -
SERt2 | L-Serine [extracellular] + H+ [extracellular] ⇌ L-Serine [cytosol] + H+ [cytosol] | several | 2.A.42.-.- | 1613_._136_._peg_._1386 or 1613_._136_._peg_._1631 | -
D-xylose transport in via proton symport | H+ [extracellular] + Xylose [extracellular] ⇌ H+ [cytosol] + Xylose [cytosol] | several | - | 1613_._136_._peg_._1077 or 1613_._136_._peg_._1827 | -
D-methionine transport via ABC system | H2O [cytosol] + ATP [cytosol] + D-Methionine [extracellular] → ADP [cytosol] + Phosphate [cytosol] + H+ [cytosol] + D-Methionine [cytosol] | several | 7.4.2.j | (1613_._136_._peg_._132 or 1613_._136_._peg_._1765 or 1613_._136_._peg_._1910) and (1613_._136_._peg_._134 or 1613_._136_._peg_._2109) | -
Xanthine ion-coupled transport | H+ [extracellular] + XAN [extracellular] ⇌ H+ [cytosol] + XAN [cytosol] | several | 2.A.40.-.- | 1613_._136_._peg_._1297 or 1613_._136_._peg_._1621 | -
riboflavin transport in via proton symport | H+ [extracellular] + Riboflavin [extracellular] ⇌ H+ [cytosol] + Riboflavin [cytosol] | several | - | 1613_._136_._peg_._1648 | -
D-alanine transport via proton symport | H+ [extracellular] + D-Alanine [extracellular] ⇌ H+ [cytosol] + D-Alanine [cytosol] | several | 2.A.3.1.- | (1613_._136_._peg_._1386 or 1613_._136_._peg_._1631) or (1613_._136_._peg_._1386 or 1613_._136_._peg_._1631) | -
D-galactose transport in via proton symport | H+ [extracellular] + Galactose [extracellular] ⇌ H+ [cytosol] + Galactose [cytosol] | several | - | 1613_._136_._peg_._1077 or 1613_._136_._peg_._1456 | -
Na+/malate symporter | L-Malate [extracellular] + Na+ [extracellular] ⇌ L-Malate [cytosol] + Na+ [cytosol] | several | - | 1613_._136_._peg_._1088 or 1613_._136_._peg_._1111 | -
a-ketoglutarate/malate translocator, extracellular | 2-Oxoglutarate [cytosol] + L-Malate [extracellular] ⇌ 2-Oxoglutarate [extracellular] + L-Malate [cytosol] | several | - | 1613_._136_._peg_._1110 | -
Transport of a-ketoglutarate, extracellular | 2-Oxoglutarate [extracellular] + H+ [extracellular] ⇌ 2-Oxoglutarate [cytosol] + H+ [cytosol] | several | 2.A.1.6.- | (1613_._136_._peg_._1088 or 1613_._136_._peg_._1111) or 1613_._136_._peg_._1536 | -
Maltose permease MAL31 | H+ [extracellular] + L-Malate [extracellular] ⇌ H+ [cytosol] + L-Malate [cytosol] | several | 2.A.56.-.- | 1613_._136_._peg_._1088 or 1613_._136_._peg_._1111 | -
L-lysine reversible transport via proton symport | L-Lysine [extracellular] + H+ [extracellular] ⇌ L-Lysine [cytosol] + H+ [cytosol] | several | - | 1613_._136_._peg_._1057 or 1613_._136_._peg_._732 | -
ATP phosphohydrolase (ferric-ion-transporting) | H2O [cytosol] + ATP [cytosol] + fe3 [extracellular] → ADP [cytosol] + Phosphate [cytosol] + H+ [cytosol] + fe3 [cytosol] | several | 3.6.3.30, 7.2.2.e | - | -
Proton sodium antiport | H+ [cytosol] + Na+ [extracellular] ⇌ H+ [extracellular] + Na+ [cytosol] | several | - | 1613_._136_._peg_._1766 or 1613_._136_._peg_._313 | -
Nitrate reductase (Menaquinol-8) | 2 H+ [cytosol] + Nitrate [cytosol] + Menaquinol 8 [cytosol] ⇌ H2O [cytosol] + 2 H+ [extracellular] + Nitrite [cytosol] + Menaquinone 8 [cytosol] | several | - | (1613_._136_._peg_._2013 or 1613_._136_._peg_._533) and (1613_._136_._peg_._2015 or 1613_._136_._peg_._2085) and 1613_._136_._peg_._2014 and 1613_._136_._peg_._534 | -
manganese transport in via proton symport | Mn2+ [extracellular] + H+ [extracellular] → Mn2+ [cytosol] + H+ [cytosol] | several | 2.A.55.-.- | 1613_._136_._peg_._1547 | -
cobalt transport in/out via permease (no H+) | Co2+ [cytosol] ⇌ Co2+ [extracellular] | several | - | 1613_._136_._peg_._1298 | -
Nitrate reductase (Ubiquinol-8) | 2 H+ [cytosol] + Nitrate [cytosol] + Ubiquinol-8 [cytosol] → H2O [cytosol] + 2 H+ [extracellular] + Nitrite [cytosol] + Ubiquinone-8 [cytosol] | several | 1.7.99.4 | (1613_._136_._peg_._2013 or 1613_._136_._peg_._533) and (1613_._136_._peg_._2015 or 1613_._136_._peg_._2085) and 1613_._136_._peg_._2014 and 1613_._136_._peg_._534 | -
L-methionine S-oxide transport via ABC system | H2O [cytosol] + ATP [cytosol] + L-Methionine S-oxide [extracellular] → ADP [cytosol] + Phosphate [cytosol] + H+ [cytosol] + L-Methionine S-oxide [cytosol] | several | - | (1613_._136_._peg_._132 or 1613_._136_._peg_._1765 or 1613_._136_._peg_._1910) and (1613_._136_._peg_._134 or 1613_._136_._peg_._2109) | -
Mercury (Hg+2) ABC transporter | H2O [cytosol] + ATP [cytosol] + Hg2+ [cytosol] → ADP [cytosol] + Phosphate [cytosol] + H+ [cytosol] + Hg2+ [extracellular] | several | - | 1613_._136_._peg_._1023 or 1613_._136_._peg_._1289 | -
cytochrome oxidase bd (menaquinol-8: 2 protons) | 0.5 O2 [cytosol] + 2 H+ [cytosol] + Menaquinol 8 [cytosol] → H2O [cytosol] + 2 H+ [extracellular] + Menaquinone 8 [cytosol] | several | - | 1613_._136_._peg_._97 or 1613_._136_._peg_._96 | -
Hypoxanthine ion-coupled transport | H+ [extracellular] + HYXN [extracellular] ⇌ H+ [cytosol] + HYXN [cytosol] | several | - | 1613_._136_._peg_._1569 | -
Biotin ABC transporter | H2O [cytosol] + ATP [cytosol] + BIOT [extracellular] → ADP [cytosol] + Phosphate [cytosol] + H+ [cytosol] + BIOT [cytosol] | several | - | 1613_._136_._peg_._47 | -
O2 transport via diffusion | O2 [extracellular] ⇌ O2 [cytosol] | several | - | - | -
Uracil permease | H+ [extracellular] + Uracil [extracellular] ⇌ H+ [cytosol] + Uracil [cytosol] | several | 2.A.40.-.- | 1613_._136_._peg_._493 | -
ATP phosphohydrolase (polar-amino-acid-importing) | H2O [cytosol] + ATP [cytosol] + L-Glutamine [extracellular] → ADP [cytosol] + Phosphate [cytosol] + L-Glutamine [cytosol] + H+ [cytosol] | several | 3.6.3.21, 7.4.2.1 | 1613_._136_._peg_._1387 | -
Potassium uptake | K+ [extracellular] ⇌ K+ [cytosol] | several | 1.A.1.-.- | 1613_._136_._peg_._199 | -
thiamine transport via ABC system | H2O [cytosol] + ATP [cytosol] + Thiamin [extracellular] → ADP [cytosol] + Phosphate [cytosol] + H+ [cytosol] + Thiamin [cytosol] | several | 7.6.2.p | 1613_._136_._peg_._1283 and 1613_._136_._peg_._1284 | -
CO2 transporter via diffusion | CO2 [extracellular] ⇌ CO2 [cytosol] | several | - | - | -
Branched chain amino acid:H+ symporter (Isoleucine) | H+ [extracellular] + L-Isoleucine [extracellular] → H+ [cytosol] + L-Isoleucine [cytosol] | several | - | - | -
NADH dehydrogenase (demethylmenaquinone-8 & 2.8 protons) | NAD [cytosol] + 2.8 H+ [extracellular] + 2-Demethylmenaquinol 8 [cytosol] → NADH [cytosol] + 3.8 H+ [cytosol] + 2-Demethylmenaquinone 8 [cytosol] | several | 1.6.5.3 | - | -
sulfate transport in via proton symport | Sulfate [extracellular] + H+ [extracellular] → Sulfate [cytosol] + H+ [cytosol] | several | 2.A.53.-.- | - | -
chlorideion transport out via diffusion | Cl- [extracellular] → Cl- [cytosol] | several | - | - | -
HISt2 | H+ [extracellular] + L-Histidine [extracellular] → H+ [cytosol] + L-Histidine [cytosol] | several | - | - | -
folate transport via proton simport | H+ [extracellular] + Folate [extracellular] → H+ [cytosol] + Folate [cytosol] | several | - | - | -
CoA transporter | CoA [extracellular] → CoA [cytosol] | several | - | - | -
TYRt6 | H+ [extracellular] + L-Tyrosine [extracellular] → H+ [cytosol] + L-Tyrosine [cytosol] | several | 2.A.3.1.- | - | -
calcium transport in/out via proton antiporter | Ca2+ [extracellular] + H+ [cytosol] → Ca2+ [cytosol] + H+ [extracellular] | several | 2.A.19.-.- | - | -
spermidine transport via ABC system | H2O [cytosol] + ATP [cytosol] + Spermidine [extracellular] → ADP [cytosol] + Phosphate [cytosol] + H+ [cytosol] + Spermidine [cytosol] | several | 3.6.3.31 | - | -
L-valine transport in via proton symport | H+ [extracellular] + L-Valine [extracellular] → H+ [cytosol] + L-Valine [cytosol] | several | - | - | -
Octadecanoate transport via proton symport | H+ [extracellular] + ocdca [extracellular] → H+ [cytosol] + ocdca [cytosol] | several | - | - | -
Branched chain amino acid:H+ symporter (Leucine) | H+ [extracellular] + L-Leucine [extracellular] → H+ [cytosol] + L-Leucine [cytosol] | several | - | - | -
Menaquinone transport | Menaquinone 7 [extracellular] → Menaquinone 7 [cytosol] | several | - | - | -
L-tryptophan transport in via proton symport | L-Tryptophan [extracellular] + H+ [extracellular] → L-Tryptophan [cytosol] + H+ [cytosol] | several | 2.A.3.1.- | - | -
thiosulfate transport via ABC system | H2O [cytosol] + ATP [cytosol] + H2S2O3 [extracellular] → ADP [cytosol] + Phosphate [cytosol] + H+ [cytosol] + H2S2O3 [cytosol] | several | 3.6.3.25, 7.3.2.d | - | -
PHEt6 | L-Phenylalanine [extracellular] + H+ [extracellular] → L-Phenylalanine [cytosol] + H+ [cytosol] | several | 2.A.3.1.- | - | -
Heme transport via ABC system | H2O [cytosol] + ATP [cytosol] + Heme [extracellular] → ADP [cytosol] + Phosphate [cytosol] + Heme [cytosol] + H+ [cytosol] | several | - | - | -
oxidized glutathione irreversible uniport | Oxidized glutathione [extracellular] → Oxidized glutathione [cytosol] | several | - | - | -
Copper transport via ABC system | H2O [cytosol] + ATP [cytosol] + Cu2+ [extracellular] → ADP [cytosol] + Phosphate [cytosol] + Cu2+ [cytosol] + H+ [cytosol] | several | - | 1613_._136_._peg_._1023 or 1613_._136_._peg_._1289 | -
Copper-transporting ATPase | H2O [cytosol] + ATP [cytosol] + Cu2+ [cytosol] → ADP [cytosol] + Phosphate [cytosol] + Cu2+ [extracellular] + H+ [cytosol] | several | 3.6.3.-, 3.6.3.4, 3.A.3.-.- | 1613_._136_._peg_._1023 or 1613_._136_._peg_._1289 | -
Mg2+-importing ATPase | H2O [cytosol] + ATP [cytosol] + Mg [extracellular] → ADP [cytosol] + Phosphate [cytosol] + H+ [cytosol] + Mg [cytosol] | several | 3.6.3.2, 7.2.2.m | - | -
magnesium transport in/out via permease (no H+) | Mg [cytosol] ⇌ Mg [extracellular] | several | 1.A.35.-.- | 1613_._136_._peg_._1298 | -

Genes: 1613_._136_._peg_._97, 1613_._136_._peg_._132, 1613_._136_._peg_._1765, 1613_._136_._peg_._1910, 1613_._136_._peg_._134, 1613_._136_._peg_._2109, 1613_._136_._peg_._1023, 1613_._136_._peg_._1289, 1613_._136_._peg_._1386, 1613_._136_._peg_._1631, 1613_._136_._peg_._1455, 1613_._136_._peg_._1776, 1613_._136_._peg_._2043, 1613_._136_._peg_._936, 1613_._136_._peg_._947, 1613_._136_._peg_._1270, 1613_._136_._peg_._1077, 1613_._136_._peg_._677, 1613_._136_._peg_._621, 1613_._136_._peg_._1534, 1613_._136_._peg_._67, 1613_._136_._peg_._1801, 1613_._136_._peg_._570, 1613_._136_._peg_._1917, 1613_._136_._peg_._446, 1613_._136_._peg_._706, 1613_._136_._peg_._447, 1613_._136_._peg_._707, 1613_._136_._peg_._448, 1613_._136_._peg_._708, 1613_._136_._peg_._449, 1613_._136_._peg_._709, 1613_._136_._peg_._96, 1613_._136_._peg_._763, 1613_._136_._peg_._142, 1613_._136_._peg_._1827, 1613_._136_._peg_._1297, 1613_._136_._peg_._1621, 1613_._136_._peg_._1648, 1613_._136_._peg_._1456, 1613_._136_._peg_._1110, 1613_._136_._peg_._1088, 1613_._136_._peg_._1111, 1613_._136_._peg_._1700, 1613_._136_._peg_._1701, 1613_._136_._peg_._1702, 1613_._136_._peg_._1057, 1613_._136_._peg_._732, 1613_._136_._peg_._1766, 1613_._136_._peg_._313, 1613_._136_._peg_._2013, 1613_._136_._peg_._533, 1613_._136_._peg_._2015, 1613_._136_._peg_._2085, 1613_._136_._peg_._2014, 1613_._136_._peg_._534, 1613_._136_._peg_._1547, 1613_._136_._peg_._1298, 1613_._136_._peg_._1536, 1613_._136_._peg_._659, 1613_._136_._peg_._1569, 1613_._136_._peg_._47, 1613_._136_._peg_._493, 1613_._136_._peg_._1387, 1613_._136_._peg_._199, 1613_._136_._peg_._1283, 1613_._136_._peg_._1284, 1613_._136_._peg_._1891

Subsystem: Transport